One subsystem of Path2Models BMID000000142808, a genome-scale metabolic model of Borrelia afzelii (strain PKo): 10 reactions and 8 genes.
The model assigns no subsystems; reactions are grouped by the KEGG pathway of their KEGG reaction, so a group may be only a fragment of its pathway. Arrows are two-way because the pipeline did not curate directions.

1. D-fructose-1,6-bisphosphate D-glyceraldehyde-3-phosphate-lyase (glycerone-phosphate-forming), EC 4.1.2.13
   D-fructofuranose 1,6-bisphosphate(4-) ⇌ D-glyceraldehyde 3-phosphate + glycerone phosphate  (intracellular)
   Genes: BafPKo_0456

2. D-glyceraldehyde-3-phosphate aldose-ketose-isomerase, EC 5.3.1.1
   glycerone phosphate ⇌ D-glyceraldehyde 3-phosphate  (intracellular)
   Genes: BafPKo_0054

3. D-Fructose 1-phosphate D-glyceraldehyde-3-phosphate-lyase, EC 4.1.2.13
   D-glyceraldehyde + glycerone phosphate ⇌ D-fructofuranose 1-phosphate(2-)  (intracellular)
   Genes: BafPKo_0456

4. Protein-N(pai)-phosphohistidine:sugar N(pai)-phosphotransferase, EC 2.7.1.69
   2 H(+) + Protein histidine + D-fructofuranose 1-phosphate(2-) ⇌ beta-D-fructofuranose + Protein N(pi)-phospho-L-histidine  (intracellular)
   Genes: BafPKo_0411 or BafPKo_0652

5. ATP:D-fructose 1-phosphotransferase, EC 2.7.1.3
   H(+) + ADP + D-fructofuranose 1-phosphate(2-) ⇌ beta-D-fructofuranose + ATP  (intracellular)
   Genes: BafPKo_0411 or BafPKo_0652

6. ATP:D-fructose-1-phosphate 6-phosphotransferase, EC 2.7.1.56
   H(+) + D-fructofuranose 1,6-bisphosphate(4-) + ADP ⇌ ATP + D-fructofuranose 1-phosphate(2-)  (intracellular)
   Genes: BafPKo_0653

7. ATP:D-fructose-6-phosphate 1-phosphotransferase, EC 2.7.1.11
   H(+) + D-fructofuranose 1,6-bisphosphate(4-) + ADP ⇌ ATP + beta-D-fructofuranose 6-phosphate(2-)  (intracellular)
   Genes: BafPKo_0751

8. D-mannose-6-phosphate aldose-ketose-isomerase, EC 5.3.1.8
   beta-D-fructofuranose 6-phosphate(2-) ⇌ D-mannopyranose 6-phosphate(2-)  (intracellular)
   Genes: BafPKo_0410

9. diphosphate:D-fructose-6-phosphate 1-phosphotransferase, EC 2.7.1.90
   H(+) + D-fructofuranose 1,6-bisphosphate(4-) + phosphate ⇌ diphosphate(3-) + beta-D-fructofuranose 6-phosphate(2-)  (intracellular)
   Genes: BafPKo_0020 or BafPKo_0751

10. D-Fructose-1,6-bisphosphate 1-phosphohydrolase, EC 3.1.3.11
   H2O + D-fructofuranose 1,6-bisphosphate(4-) ⇌ beta-D-fructofuranose 6-phosphate(2-) + phosphate  (intracellular)
   Genes: BafPKo_0751

Genes: BafPKo_0456, BafPKo_0054, BafPKo_0751, BafPKo_0411, BafPKo_0652, BafPKo_0410, BafPKo_0020, BafPKo_0653

Subsystem: Fructose and mannose metabolism